One subsystem of EMBL GEMs Gordonia terrae 3612, a genome-scale metabolic model of Gordonia terrae 3612: 3 reactions and 2 genes.
The model file names no subsystems; reactions are grouped by the subsystem or pathway that their identifiers have in BiGG, VMH, KEGG or MetaCyc, so a group may be only a fragment of its pathway.

- FMN + H+ + Nicotinamide adenine dinucleotide phosphate - reduced → Nicotinamide adenine dinucleotide phosphate + Flavin mononucleotide reduced in the cytosol. FMN reductase  NADPH dependent, no gene assigned.
- 4 H+ [cytosol] + 0.5 O2 [cytosol] + Menaquinol 7 [cytosol] → H2O [cytosol] + 4 H+ [extracellular space] + Menaquinone 7 [cytosol]. Menauinol oxidase  72 protons, no gene assigned.
- H+ + Nicotinamide adenine dinucleotide - reduced + Menaquinone 7 → Nicotinamide adenine dinucleotide + Menaquinol 7 in the cytosol. NADH dehydrogenase  Menaquinone 7  no proton, encoded by WP_004018652.1 or BCM27_RS13950 [WP_004022143_1].

Genes: WP_004018652.1, BCM27_RS13950

Subsystem: Membrane bioenergetics